sboModelWorkspacePreProteins (franciscozorrilla/Chalmers-iGEM2018): Phenylalanine, tyrosine and tryptophan biosynthesis
Organism: an organism or community that the file does not name
31 reactions and 19 genes.

reaction | equation | compartment | EC | gene rule | PMID
2-deoxy-D-arabino-heptulosonate 7-phosphate synthetase | D-erythrose 4-phosphate + H2O + phosphoenolpyruvate → 7-phospho-2-dehydro-3-deoxy-D-arabino-heptonic acid + phosphate | mitochondrion | 2.5.1.54 | KQC44935.1 or KQC45645.1 | -
3-deoxy-D-arabino-heptulosonate 7-phosphate synthetase | D-erythrose 4-phosphate + H2O + phosphoenolpyruvate → 7-phospho-2-dehydro-3-deoxy-D-arabino-heptonic acid + phosphate | cytoplasm | 2.5.1.54 | KQC44935.1 or KQC45645.1 | -
3-dehydroquinate synthase | 7-phospho-2-dehydro-3-deoxy-D-arabino-heptonic acid → 3-dehydroquinate + phosphate | cytoplasm | 1.1.1.25, 2.5.1.19, 2.7.1.71, 4.2.1.10, 4.2.3.4 | KQC44845.1 | -
3-dehydroquinate dehydratase | 3-dehydroquinate → 3-dehydroshikimate + H2O | cytoplasm | 1.1.1.25, 2.5.1.19, 2.7.1.71, 4.2.1.10, 4.2.3.4 | KQC44845.1 | -
shikimate dehydrogenase | 3-dehydroshikimate + H+ + NADPH → NADP(+) + shikimate | cytoplasm | 1.1.1.25, 2.5.1.19, 2.7.1.71, 4.2.1.10, 4.2.3.4 | KQC44845.1 | -
prephenate dehydrogenase (NADP) | NADP(+) + prephenate → 3-(4-hydroxyphenyl)pyruvate + CO2 + NADPH | cytoplasm | 1.3.1.13 | KQC45572.1 | -
tyrosine transaminase | 3-(4-hydroxyphenyl)pyruvate + L-glutamate ⇌ 2-oxoglutarate + L-tyrosine | cytoplasm | 2.6.1.39, 2.6.1.57 | KQC44052.1 | -
2-aminoadipate transaminase | 2-oxoadipic acid + L-glutamate ⇌ 2-oxoglutarate + L-2-aminoadipate | cytoplasm | 2.6.1.39, 2.6.1.57, 2.6.1.7 | KQC43024.1 or KQC44052.1 or KQC44463.1 | -
aspartate transaminase | 2-oxoglutarate + L-aspartate ⇌ L-glutamate + oxaloacetate | cytoplasm | 2.6.1.1 | KQC42154.1 or KQC42727.1 | -
histidinol-phosphate transaminase | 3-(imidazol-4-yl)-2-oxopropyl dihydrogen phosphate + L-glutamate → 2-oxoglutarate + L-histidinol phosphate | cytoplasm | 2.6.1.9 | KQC43312.1 | -
L-erythro-4-hydroxyglutamate:2-oxoglutarate aminotransferase | 2-oxoglutarate + erythro-4-hydroxy-L-glutamic acid → 4-hydroxy-2-oxoglutarate + L-glutamate | cytoplasm | 2.6.1.1 | KQC42154.1 or KQC42727.1 | -
phenylalanine transaminase | 2-oxoglutarate + L-phenylalanine ⇌ keto-phenylpyruvate + L-glutamate | cytoplasm | 2.6.1.39, 2.6.1.57 | KQC44052.1 | -
phenylalanine transaminase | L-phenylalanine + pyruvate ⇌ keto-phenylpyruvate + L-alanine | cytoplasm | 2.6.1.57, 2.6.1.7 | KQC43439.1 | -
tryptophan transaminase | keto-phenylpyruvate + L-tryptophan → indole-3-pyruvate + L-phenylalanine | cytoplasm | 2.6.1.57, 2.6.1.7 | KQC43439.1 | -
tyrosine transaminase | 3-(4-hydroxyphenyl)pyruvate + L-alanine ⇌ L-tyrosine + pyruvate | cytoplasm | 2.6.1.57, 2.6.1.7 | KQC43439.1 | -
tryptophan transaminase | 2-oxoglutarate + L-tryptophan → indole-3-pyruvate + L-glutamate | cytoplasm | 2.6.1.39, 2.6.1.57 | KQC44052.1 | -
shikimate kinase | ATP + shikimate → 3-phosphoshikimic acid + ADP + H+ | cytoplasm | 1.1.1.25, 2.5.1.19, 2.7.1.71, 4.2.1.10, 4.2.3.4 | KQC44845.1 | -
3-phosphoshikimate 1-carboxyvinyltransferase | 3-phosphoshikimic acid + phosphoenolpyruvate → 5-O-(1-carboxyvinyl)-3-phosphoshikimic acid + phosphate | cytoplasm | 1.1.1.25, 2.5.1.19, 2.7.1.71, 4.2.1.10, 4.2.3.4 | KQC44845.1 | -
chorismate synthase | 5-O-(1-carboxyvinyl)-3-phosphoshikimic acid → chorismate + phosphate | cytoplasm | 4.2.3.5 | KQC44007.1 | -
anthranilate synthase | chorismate + L-glutamine → anthranilate + H+ + L-glutamate + pyruvate | cytoplasm | 4.1.3.27 | KQC44405.1 and KQC42815.1 | -
anthranilate phosphoribosyltransferase | anthranilate + PRPP → diphosphate + N-(5-phospho-beta-D-ribosyl)anthranilate | cytoplasm | 2.4.2.18 | KQC44644.1 | -
phosphoribosylanthranilate isomerase | N-(5-phospho-beta-D-ribosyl)anthranilate → 1-(2-carboxyphenylamino)-1-deoxy-D-ribulose 5-phosphate | cytoplasm | 5.3.1.24 | KQC44959.1 | -
indole-3-glycerol-phosphate synthase | 1-(2-carboxyphenylamino)-1-deoxy-D-ribulose 5-phosphate + H+ → 1-C-(indol-3-yl)glycerol 3-phosphate + CO2 + H2O | cytoplasm | 4.1.1.48, 4.1.3.27 | KQC42815.1 | -
tryptophan synthase (indoleglycerol phosphate) | 1-C-(indol-3-yl)glycerol 3-phosphate + L-serine → glyceraldehyde 3-phosphate + H2O + L-tryptophan | cytoplasm | 4.2.1.20 | KQC43903.1 | -
chorismate mutase | chorismate → prephenate | cytoplasm | 5.4.99.5 | KQC40670.1 | -
prephenate dehydratase | H+ + prephenate → CO2 + H2O + keto-phenylpyruvate | cytoplasm | 4.2.1.51 | KQC41628.1 | -
aspartate transaminase | L-glutamate + oxaloacetate → 2-oxoglutarate + L-aspartate | mitochondrion | 2.6.1.1 | KQC42154.1 or KQC42727.1 | -
L-erythro-4-hydroxyglutamate:2-oxoglutarate aminotransferase | 2-oxoglutarate + erythro-4-hydroxy-L-glutamic acid → 4-hydroxy-2-oxoglutarate + L-glutamate | mitochondrion | 2.6.1.1 | KQC42154.1 or KQC42727.1 | -
aspartate transaminase | 2-oxoglutarate + L-aspartate ⇌ L-glutamate + oxaloacetate | peroxisome | 2.6.1.1 | KQC42154.1 or KQC42727.1 | -
tyrosine transaminase | 3-(4-hydroxyphenyl)pyruvate + L-glutamate → 2-oxoglutarate + L-tyrosine | peroxisome | 2.6.1.1 | KQC42154.1 or KQC42727.1 | -
L-erythro-4-hydroxyglutamate:2-oxoglutarate aminotransferase | 2-oxoglutarate + erythro-4-hydroxy-L-glutamic acid → 4-hydroxy-2-oxoglutarate + L-glutamate | peroxisome | 2.6.1.1 | KQC42154.1 or KQC42727.1 | -

Genes: KQC43024.1, KQC44052.1, KQC44463.1, KQC44935.1, KQC45645.1, KQC44845.1, KQC44644.1, KQC44405.1, KQC42815.1, KQC42154.1, KQC42727.1, KQC40670.1, KQC44007.1, KQC43312.1, KQC44959.1, KQC41628.1, KQC45572.1, KQC43903.1, KQC43439.1